AGORA2 Helicobacter pylori GAM101Biv: Vitamin B2 metabolism
Organism: Helicobacter pylori GAM101Biv
12 reactions and 11 genes.
Reactions are grouped by the subsystem they have in other AGORA2 strains.

1. 3,4-Dihydroxy-2-butanone-4-phosphate synthase (DB4PS), EC 4.1.99.12
   D-ribulose 5-phosphate(2-) => 3,4-dihydroxy-2-butanone 4-phosphate + Formate + H+  (cytoplasm)
   Genes: 1159020.3.533_6.peg

2. riboflavin synthase (RBFSa), EC 2.5.1.9
   4-(1-D-Ribitylamino)-5-aminouracil + 3,4-dihydroxy-2-butanone 4-phosphate => 6,7-Dimethyl-8-(1-D-ribityl)lumazine + 2 H2O + phosphate  (cytoplasm)
   Genes: 1159020.3.928_8.peg

3. riboflavin synthase (RBFSb), EC 2.5.1.9
   2 6,7-Dimethyl-8-(1-D-ribityl)lumazine => 4-(1-D-Ribitylamino)-5-aminouracil + Riboflavin  (cytoplasm)
   Genes: 1159020.3.912_10.peg

4. Riboflavin Kinase (RBFK), EC 2.7.1.26
   ATP + Riboflavin => ADP + FMN + H+  (cytoplasm)
   Genes: 1159020.3.1423_17_19.peg

5. FMN Adenylyltransferase (FMNAT), EC 2.7.7.2
   ATP + FMN + H+ => FAD + Diphosphate  (cytoplasm)
   Genes: 1159020.3.1423_17_19.peg

6. diaminohydroxyphosphoribosylaminopryrimidine deaminase (25drapp) (DHPPDA2), EC 3.5.4.26
   2,5-Diamino-6-(ribosylamino)-4-(3H)-pyrimidinone 5-phosphate + H2O + H+ => 5-Amino-6-(5-phosphoribosylamino)uracil + Ammonium  (cytoplasm)
   Genes: 1159020.3.755_2_5.peg

7. 5-amino-6-(5-phosphoribosylamino)uracil reductase (APRAUR), EC 1.1.1.193
   5-Amino-6-(5-phosphoribosylamino)uracil + H+ + NADPH => 5-Amino-6-(5-phosphoribitylamino)uracil + NADP+  (cytoplasm)
   Genes: 1159020.3.755_2_5.peg

8. Ferroxidase (FERO), EC 1.16.3.1
   4 Fe2+ + 4 H+ + O2 => 4 Fe3+ + 2 H2O  (cytoplasm)
   Genes: HMPREF1392_RS04410

9. GTP cyclohydrolase II (GTPCII), EC 3.5.4.25
   GTP + 3 H2O => 2,5-Diamino-6-hydroxy-4-(5-phosphoribosylamino)-pyrimidine + Formate + 2 H+ + Diphosphate  (cytoplasm)
   Genes: 1159020.3."533_6.peg or 1159020.3.536".peg

10. diaminohydroxyphosphoribosylaminopyrimidine deaminase (DHPPDA), EC 3.5.4.26
   2,5-Diamino-6-hydroxy-4-(5-phosphoribosylamino)-pyrimidine + H2O + H+ => 5-Amino-6-(5-phosphoribosylamino)uracil + Ammonium  (cytoplasm)
   Genes: HMPREF1392_RS08580 and HMPREF1392_RS08580

11. GTP diphosphokinase (GTPDPK), EC 2.7.6.5
   ATP + GTP => AMP + Guanosine 3-diphosphate 5-triphosphate + H+  (cytoplasm)
   Genes: HMPREF1392_RS08155

12. 5-Nucleotidase (dTMP) (NTD5_a), EC 3.1.3.35, 3.1.3.5, 3.1.3.89
   H2O + NMN => phosphate + N-Ribosylnicotinamide  (cytoplasm)
   Genes: WP_001924339.1

Genes: 1159020.3.755_2_5.peg, 1159020.3.533_6.peg, HMPREF1392_RS08580, HMPREF1392_RS04410, 1159020.3.1423_17_19.peg, 1159020.3."533_6.peg, 1159020.3.536".peg, HMPREF1392_RS08155, WP_001924339.1, 1159020.3.928_8.peg, 1159020.3.912_10.peg